1386087.3 (emmamglass/PATHGENN), a genome-scale metabolic model of Neisseria meningitidis LNP21362: subsystems with one or two reactions
The model file names no subsystems; reactions are grouped by the subsystem or pathway that their identifiers have in BiGG, VMH, KEGG or MetaCyc, so a group may be only a fragment of its pathway.
Gene identifiers with a prefix, such as nme:NMB0390, appear to be sequence matches in KEGG and can belong to other species.

Starch and sucrose metabolism
- beta-D-Glucose 1-phosphate + ALPHA-D-GLUCOSE -> Phosphate + Maltose in the cytosol. Maltose:phosphate 1-beta-D-glucosyltransferase (EC 2.4.1.8), encoded by nme:NMB0390.
- UDPglucuronate <-> UDPgalacturonate in the cytosol. UDP glucuronic epimerase (EC 5.1.3.6), encoded by deo:CAY53_10930.

D-Alanine metabolism
- L-Alanine <-> D-Alanine in the cytosol. ALAR (EC 5.1.1.1), encoded by nme:NMB1651.
- 2 D-Alanine + ATP -> Ala-Ala + ADP + Phosphate + H+ in the cytosol. ALAALAr (EC 6.3.2.4), encoded by gme:Gmet_0415 or nme:NMB0424.

Lysine degradation
- 2-Oxoglutarate + gamma-butyrobetaine + O2 -> Succinate + D-Carnitine + CO2 in the cytosol. 4-Trimethylammoniobutanoate,2-oxoglutarate:oxygen oxidoreductase (3-hydroxylating) (EC 1.14.11.1), encoded by noa:BKM31_14220.
- 5-Oxopentanoate + H2O + NAD <-> Glutarate + NADH + 2 H+ in the cytosol. glutarate-semialdehyde:NAD+ oxidoreductase (EC 1.2.1.20), encoded by nme:NMB1488.

superpathway of seleno-compound metabolism
- Selenide + O-Acetyl-L-serine <-> Selenocysteine + Acetate in the cytosol. O3-Acetyl-L-serine acetate-lyase (adding hydrogen sulfide) (EC 2.5.1.47), encoded by nme:NMB0763 or pfla:Pflav_073950.

Galactose metabolism
- UDP-glucose <-> UDP-galactose in the cytosol. 4-epimerase (EC 5.1.3.2), encoded by nme:NMB0064 or mbas:ALGA_1254 or nma:NMA0190 or nmz:NMBNZ0533_0083 or nmp:NMBB_0082.

Pentose and glucuronate interconversions
- UTP + Glucose-1-phosphate <-> PPi + UDP-glucose in the cytosol. GALU (EC 2.7.7.9), encoded by nme:NMB0638.
- D-Altronate + NAD <-> D-Tagaturonate + NADH + H+ in the cytosol. D-Altronate:NAD+ 3-oxidoreductase (EC 1.1.1.58), encoded by sbu:SpiBuddy_3010.

Chloroalkane and chloroalkene degradation
- Ethyne + H2O + ATP + H+ + Reducedferredoxin <-> Ethylene + ADP + Phosphate + Oxidizedferredoxin in the cytosol. Reduced Ferredoxin:Acetylene Oxidoreductase (Atp-Hydrolysing) (EC 1.18.6.1), encoded by mmq:MmarC5_1528 or fpla:A4U99_06700.
- cis-3-Chloro-2-propene-1-ol + NAD <-> cis-3-Chloroallyl aldehyde + NADH + H+ in the cytosol. cis-3-Chloro-2-propene-1-ol:NAD+ oxidoreductase (EC 1.1.1.1), encoded by nmn:NMCC_0488 or nme:NMB1304.

Inositol phosphate metabolism
- Inositol 1-phosphate + H2O -> L-Inositol + Phosphate in the cytosol. 1D-myo-Inositol 1-phosphate phosphohydrolase (EC 3.1.3.25), encoded by nma:NMA1559 or nmh:NMBH4476_1865.
- Inositol 4-phosphate + H2O -> Phosphate + L-Inositol in the cytosol. 1D-myo-Inositol 4-phosphate phosphohydrolase (EC 3.1.3.25), encoded by nma:NMA1559 or nmh:NMBH4476_1865.

Ether lipid metabolism
- 1-Radyl-2-acyl-sn-glycero-3-phosphocholine + H2O <-> Carboxylic acid + 1-Alkyl-sn-glycero-3-phosphocholine + H+ in the cytosol. Plasmanylcholine 2-acylhydrolase (EC 3.1.1.4), encoded by nmw:NMAA_1476.
- Plasmenylethanolamine + H2O <-> 1-Alkenylglycerophosphoethanolamine + Carboxylic acid + H+ in the cytosol. Plasmenylethanolamine 2-acylhydrolase (EC 3.1.1.4), encoded by nmw:NMAA_1476.

pyruvate fermentation to acetate and lactate I
- NAD + CoA + Pyruvate <-> NADH + CO2 + Acetyl-CoA in the cytosol. Pyruvate Dehydrogenase (EC 1.2.1.-, 1.2.1.M10, 1.2.4.1), encoded by nme:NMB0957 or nmx:NMA510612_1722 or nmq:NMBM04240196_1214 or nme:NMB1344 or nme:NMB1341.

superpathway of cytosolic glycolysis (plants), pyruvate dehydrogenase and TCA cycle
- NAD + CoA + 2-Oxoglutarate <-> NADH + CO2 + Succinyl-CoA in the cytosol. 2-Oxoglutarate dehydrogenase complex (EC 1.2.1.M9, 1.2.4.2, 1.8.1.4), encoded by nme:NMB0957 or nme:NMB0955 or nmq:NMBM04240196_1214 or nme:NMB1344 or nme:NMB0956.

Butanoate metabolism
- BDOH + NAD <-> ACTN + NADH + H+ in the cytosol. (R,R)-Butane-2,3-diol:NAD+ oxidoreductase (EC 1.1.1.4), encoded by nmh:NMBH4476_1586.
- (-)-acetoin + NAD <-> DTYL + NADH + H+ in the cytosol. (R)-Acetoin:NAD+ oxidoreductase (EC 1.1.1.303), encoded by nmh:NMBH4476_1586.

molybdenum cofactor biosynthesis
- Molybdopterin + ATP <-> 5'-O-{[({[(5aR,8R,9aR)-2-amino-4-oxo-6-sulfanyl-7-sulfido-3,5,5a,8,9a,10-hexahydro-4H-pyrano[3,2-g]pteridin-8-yl]methoxy}phosphinato)oxy]phosphinato}adenosine + PPi in the cytosol. ATP:molybdopterin adenylyltransferase (EC 2.7.7.75), encoded by rpne:NCTC8284_03738.
- Molybdate + 5'-O-{[({[(5aR,8R,9aR)-2-amino-4-oxo-6-sulfanyl-7-sulfido-3,5,5a,8,9a,10-hexahydro-4H-pyrano[3,2-g]pteridin-8-yl]methoxy}phosphinato)oxy]phosphinato}adenosine + H+ <-> Mo-molybdopterin + H2O + AMP in the cytosol. Adenylyl-Molybdopterin:Molybdate Molybdate Transferase (Amp-Forming) (EC 2.10.1.1), encoded by aai:AARI_04680 or jlv:G3257_23770 or iva:Isova_2221.

Butirosin and neomycin biosynthesis
- FMNH2 + NAD <-> FMN + NADH + H+ in the cytosol. FMNH2:NAD+ oxidoreductase (EC 1.5.1.-, 1.5.1.29, 1.5.1.39), encoded by nma:NMA0614 or lje:BUE77_07795.

mannosylfructose biosynthesis
- GDP-mannose + 6-O-phosphonato-beta-D-fructofuranose <-> Mannosylfructose 6-phosphate + GDP in the cytosol. GDP-mannose: D-fructose-6-phosphate 2-alpha-D-mannosyltransferase (EC 2.4.1.246), encoded by obt:OPIT5_27835.

Carbon fixation in photosynthetic organisms
- D-fructose-6-phosphate + Glyceraldehyde3-phosphate <-> D-Xylulose5-phosphate + D-Erythrose4-phosphate in the cytosol. Transketolase, Putative (EC 2.2.1.1), encoded by nme:NMB1457.
- Glycerone-phosphate + D-Erythrose4-phosphate <-> Sedoheptulose 1,7-bisphosphate in the cytosol. Sedoheptulose 1,7-Bisphosphate D-Glyceraldehyde-3-Phosphate-Lyase (EC 4.1.2.-, 4.1.2.13), encoded by nme:NMB1869.

glycerol degradation V
- Glycerone + Phosphoenolpyruvate -> Pyruvate + Glycerone-phosphate in the cytosol. Phosphoenolpyruvate:glycerone phosphotransferase (EC 2.7.1.121), encoded by plap:EAO79_14435.

Styrene degradation
- Acrylamide + H2O -> Acrylate + NH3 in the cytosol. Acrylamidase (EC 3.5.1.4), encoded by vei:Veis_0353 or lagg:B0E33_10030.
- NH3 + PACT -> Benzyl cyanide + 2 H2O + H+ in the cytosol. NIT2 (NITRILASE 2) (EC 3.5.5.1), encoded by pse:NH8B_1273.

Glycerolipid metabolism
- Diglucosyl-diacylglycerol + Phosphatidylglycerol <-> Glycerophosphoglycoglycerolipid + 1,2-Diacyl-sn-glycerol in the cytosol. Phosphatidylglycerol:Membrane-Derived-Oligosaccharide-D-Glucose Glycerophosphotransferase (EC 2.7.8.20), encoded by rxy:Rxyl_0854 or hsd:SD1D_2114.
- 1,2-Diacyl-sn-glycerol + ATP <-> 1,2-diacyl-sn-glycerol 3-phosphate + ADP + H+ in the cytosol. ATP:1,2-diacylglycerol 3-phosphotransferase (EC 2.7.1.107), encoded by nme:NMB1558 or apr:Apre_0330.

Lipoic acid metabolism
- Apoprotein + Octanoyl-ACP <-> Protein N6-(octanoyl)lysine + H+ + ACP in the cytosol. octanoyl-[acp]:protein N6-octanoyltransferase (EC 2.3.1.181), encoded by nme:NMB1217.

cyanate degradation
- H+ + H2CO3 <-> H2O + CO2 in the cytosol. Carbonic acid hydro-lyase (EC 4.2.1.1), encoded by nme:NMB2025.

C5-Branched dibasic acid metabolism
- Itaconate + ATP + CoA <-> Itaconyl-CoA + ADP + Phosphate in the cytosol. Itaconate--CoA ligase (ADP-forming) (EC 6.2.1.5), encoded by nme:NMB0960 or nme:NMB0959.

Kdo transfer to lipid IVA III (Chlamydia)
- CMP-KDO + kdo2-lipid iva <-> Kdo3-lipid IVA + CMP + H+ in the cytosol. Cmp-3-Deoxy-D-Manno-Oct-2-Ulosonate:(Kdo)2-Lipid Iva 3-Deoxy-D-Manno-Oct-2-Ulosonate Transferase [(2->8) Glycosidic Bond-Forming] (EC 2.4.99.14), encoded by ngk:NGK_2338 or hor:Hore_18890.

Naphthalene degradation
- (2-Naphthyl)methanol + NAD <-> 2-Naphthaldehyde + NADH + H+ in the cytosol. Alcohol:Nad+ Oxidoreductase (EC 1.1.1.1), encoded by nmn:NMCC_0488 or nme:NMB1304.
- 1-Naphthalenemethanol + NAD <-> 1-Naphthaldehyde + NADH + H+ in the cytosol. 1-Hydroxymethylnaphthalene:Nad+ Oxidoreductase (EC 1.1.1.1), encoded by nmn:NMCC_0488 or nme:NMB1304.

Aminoacyl-tRNA biosynthesis
- Glu-tRNA(Gln) + H2O + ATP + L-Glutamine <-> Gln-tRNA(Gln) + ADP + Phosphate + L-Glutamate + H+ in the cytosol. Glu-Trna(Gln):L-Glutamine Amido-Ligase(Adp-Forming) (EC 6.3.5.7), encoded by nme:NMB1355 or nme:NMB1358 or nme:NMB1356.
- Asn-tRNA(Asn) + ADP + Phosphate + L-Glutamate + 2 H+ <-> Asp-tRNA(Asn) + H2O + ATP + L-Glutamine in the cytosol. Asp-tRNA(Asn):L-glutamine amido-ligase (ADP-forming) (EC 6.3.5.6), encoded by nme:NMB1355 or nme:NMB1358 or nme:NMB1356.

unsaturated, even numbered fatty acid beta-oxidation
- 3-Hydroxybutanoyl-CoA <-> H2O + Crotonyl-CoA in the cytosol. Atech2 (EC 4.2.1.119, 4.2.1.17, 4.2.1.55), encoded by dex:HWD60_13890.

Arachidonic acid metabolism
- 15(S)-HPETE + 2 GSH -> Oxidized glutathione + 15(S)-HETE + H2O in the cytosol. Glutathione: 15-HPETE oxidoreductase (EC 1.11.1.9), encoded by nmh:NMBH4476_0605.
- 5(S)-HPETE + 2 GSH -> 5-HETE + H2O + Oxidized glutathione in the cytosol. Glutathione: 5-HPETE oxidoreductase (EC 1.11.1.9), encoded by nmh:NMBH4476_0605.

enterobacterial common antigen biosynthesis
- UDP-N-acetylglucosamine + Undecaprenylphosphate <-> Undecaprenyl diphospho N-acetyl-glucosamine + UMP in the cytosol. Udp-N-Acetyl-D-Glucosamine:Undecaprenyl-Phosphate N-Acetyl-D-Glucosamine Phosphotransferase (EC 2.7.8.33), encoded by gur:Gura_3046.

Biosynthesis of unsaturated fatty acids
- 3-Oxostearoyl-CoA + NADPH + H+ <-> 3-Hydroxystearoyl-CoA + NADP in the cytosol. rxn07573 (EC 1.1.1.-), encoded by nme:NMB1702 or nme:NMB1921.

Limonene and pinene degradation
- (4S,7R)-4-Isopropenyl-7-methyl-2-oxo-oxepanone + H2O -> (3S)-6-Hydroxy-3-isopropenyl-heptanoate + H+ in the cytosol. 4-isopropenyl-7-methyloxepan-2-one lactonohydrolase (EC 3.1.1.83), encoded by lmoi:VV02_08280.

Caprolactam degradation
- 2-Oxepanone + H2O -> 6-Hydroxyhexanoate + H+ in the cytosol. epsilon-Caprolactone lactonohydrolase (EC 3.1.1.-, 3.1.1.17), encoded by lmoi:VV02_08280.

Sphingolipid metabolism
- Cerebroside + 5-acetamido-3,5-dideoxy-D-glycero-beta-D-galacto-non-2-ulopyranosonate <-> GM4 + H2O in the cytosol. Acylneuraminyl hydrolase (EC 3.2.1.18), encoded by fcl:A4G17_07460.

Glycosphingolipid biosynthesis - ganglio series
- GM2 + H2O <-> N-Acetyl-beta-D-galactosamine + GM3 in the cytosol. N-Acetyl-D-galactosaminyl-(N-acetylneuraminyl)-D-galactosyl-D- glucosylceramide N-acetylhexosaminohydrolase (EC 3.2.1.52), encoded by fls:GLV81_17580 or gdj:Gdia_1396.

superpathway of (Kdo)2-lipid A biosynthesis
- D-Ribulose5-phosphate <-> D-Arabinose5-phosphate in the cytosol. D-Arabinose-5-Phosphate Aldose-Ketose-Isomerase (EC 5.3.1.13), encoded by nme:NMB0352.

Biosynthesis of type II polyketide backbone
- 7,9,12-Octaketide intermediate 2 <-> 7,9,12-Octaketide intermediate 3 + 2 H2O in the cytosol. R09265 (EC 4.2.1.-), encoded by cai:Caci_3550.

iron reduction and absorption
- 2 Fe2+ [extracellular] <-> 2 Fe2+ [cytosol]. RXN-9458.ce, no gene assigned.

superpathway of phospholipid biosynthesis I (bacteria)
- strcoa + Glycerol-3-phosphate <-> 1-octadecanoyl-sn-glycerol 3-phosphate + CoA in the cytosol. Acyl-Coa:Sn-Glycerol-3-Phosphate 1-O-Acyltransferase (EC 2.3.1.15), no gene assigned.

assimilatory sulfate reduction II
- 6 Oxidized-ferredoxins + 3 H2O + H2S <-> 6 Reduced-ferredoxins + 6 H+ + Sulfite in the cytosol. SULFITE-REDUCTASE-FERREDOXIN-RXN (EC 1.8.7.1), no gene assigned.

pyoverdine I biosynthesis
- 2 N5-formyl-N5-hydroxy-L-ornithine + L-Glutamate + L-Lysine + L-Arginine + 2 L-Serine + L-Tyrosine + 2 L-Threonine + L-2,4-Diaminobutyrate <-> ferribactin + 12 H2O in the cytosol. RXN-11126, no gene assigned.
- 11 ATP + L-Glutamate + L-Lysine + L-Arginine + 2 L-Serine + L-Tyrosine + 2 L-Threonine + L-2,4-Diaminobutyrate + 2 N5-formyl-N5-hydroxy-L-ornithine <-> H2O + 11 PPi + 11 AMP + 22 H+ + ferribactin in the cytosol. rxn42091_c, no gene assigned.

glycolate degradation II
- H+ + 6 Glycolate -> 4 H2O + 2 CO2 + Acetate + 2 Succinate in the cytosol. RXN-1744, no gene assigned.

L-lysine biosynthesis I
- Pyruvate + L-Aspartate4-semialdehyde -> Dihydrodipicolinate + 2 H2O + H+ in the cytosol. L-Aspartate-4-Semialdehyde Hydro-Lyase (Adding Pyruvate And Cyclizing) (EC 4.2.1.52), no gene assigned.

L-methionine biosynthesis IV (archaea)
- 3 H+ + H2S + L-Aspartate4-semialdehyde + 2 Reduced-ferredoxins <-> H2O + Homocysteine + 2 Oxidized-ferredoxins in the cytosol. rxn41427_c (EC 2.8.1.m), no gene assigned.